# Alanine, aspartate and glutamate metabolism - Exiguobacterium sp. MH3
KEGG pathway exm00250
Organism: Exiguobacterium sp. MH3 (Prokaryotes > Bacteria > Bacilli > Exiguobacterium)
Derived from the reference map by orthology, which does not show that the pathway is active here.
Class: Metabolism > Amino acid metabolism

## Reactions
- Succinate semialdehyde => Succinate. Succinate semialdehyde + NAD+ + H2O <=> Succinate + NADH + H+ (R00713, EC 1.2.1.16). Catalysed by succinate-semialdehyde dehydrogenase / glutarate-semialdehyde dehydrogenase: gabD (U719_09375), gabD (U719_01360).
- Succinate semialdehyde => Succinate. Succinate semialdehyde + NADP+ + H2O <=> Succinate + NADPH + H+ (R00714, EC 1.2.1.16, 1.2.1.79). Catalysed by succinate-semialdehyde dehydrogenase / glutarate-semialdehyde dehydrogenase: gabD.
- L-Glutamate <=> Ammonia + 2-Oxoglutarate. L-Glutamate + NAD+ + H2O <=> 2-Oxoglutarate + Ammonia + NADH + H+ (R00243, EC 1.4.1.2). Catalysed by glutamate dehydrogenase: U719_10285.
- L-Glutamate <=> Ammonia + 2-Oxoglutarate. L-Glutamate + NADP+ + H2O <=> 2-Oxoglutarate + Ammonia + NADPH + H+ (R00248, EC 1.4.1.13). Catalysed by glutamate synthase (NADPH) large chain: U719_09815; glutamate synthase (NADPH) small chain: U719_09810.
- L-Glutamine + 2-Oxoglutarate => L-Glutamate. 2 L-Glutamate + NADP+ <=> L-Glutamine + 2-Oxoglutarate + NADPH + H+ (R00114, EC 1.4.1.13). Catalysed by glutamate synthase (NADPH) large chain: U719_09815; glutamate synthase (NADPH) small chain: U719_09810.
- L-Glutamate => L-Glutamine. ATP + L-Glutamate + Ammonia <=> ADP + Orthophosphate + L-Glutamine (R00253, EC 6.3.1.2). Catalysed by glutamine synthetase: U719_05645.
- L-Glutamine => Ammonia + L-Glutamate. L-Glutamine + H2O <=> L-Glutamate + Ammonia (R00256, EC 3.5.1.2, 6.3.5.5). Catalysed by glutaminase: U719_02490; carbamoyl-phosphate synthase large subunit: U719_10950, U719_14145, carB (U719_02995); carbamoyl-phosphate synthase small subunit: U719_10955, U719_02990; phosphoribosylformylglycinamidine synthase subunit PurQ / glutaminase: U719_02375.
- L-Glutamine => Carbamoyl phosphate. 2 ATP + L-Glutamine + HCO3- + H2O <=> 2 ADP + Orthophosphate + L-Glutamate + Carbamoyl phosphate (R00575, EC 6.3.5.5). Catalysed by carbamoyl-phosphate synthase large subunit: U719_10950, U719_14145, carB; carbamoyl-phosphate synthase small subunit: U719_10955, U719_02990.
- L-Glutamine => D-Glucosamine 6-phosphate. L-Glutamine + D-Fructose 6-phosphate <=> L-Glutamate + D-Glucosamine 6-phosphate (R00768, EC 2.6.1.16). Catalysed by glutamine---fructose-6-phosphate transaminase (isomerizing): U719_00760.
- L-Glutamine => 5-Phosphoribosylamine. 5-Phosphoribosylamine + Diphosphate + L-Glutamate <=> L-Glutamine + 5-Phospho-alpha-D-ribose 1-diphosphate + H2O (R01072, EC 2.4.2.14). Catalysed by amidophosphoribosyltransferase: U719_02385.
- (S)-1-Pyrroline-5-carboxylate <=> L-Glutamate. (S)-1-Pyrroline-5-carboxylate + NAD+ + 2 H2O <=> L-Glutamate + NADH + H+ (R00707, EC 1.2.1.88). Catalysed by 1-pyrroline-5-carboxylate dehydrogenase: U719_13810.
- (S)-1-Pyrroline-5-carboxylate <=> L-Glutamate. (S)-1-Pyrroline-5-carboxylate + NADP+ + 2 H2O <=> L-Glutamate + NADPH + H+ (R00708, EC 1.2.1.88). Catalysed by 1-pyrroline-5-carboxylate dehydrogenase: U719_13810.
- Pyruvate => L-Alanine. L-Alanine + NAD+ + H2O <=> Pyruvate + Ammonia + NADH + H+ (R00396, EC 1.4.1.1). Catalysed by alanine dehydrogenase: U719_15660.
- L-Aspartate <=> Oxaloacetate. L-Aspartate + 2-Oxoglutarate <=> Oxaloacetate + L-Glutamate (R00355, EC 2.6.1.1). Catalysed by aspartate aminotransferase: U719_10090.
- L-Aspartate => Oxaloacetate. L-Aspartate + H2O + Oxygen <=> Oxaloacetate + Ammonia + Hydrogen peroxide (R00357, EC 1.4.3.16). Catalysed by L-aspartate oxidase: U719_11735.
- L-Aspartate => L-Asparagine. ATP + L-Aspartate + Ammonia <=> AMP + Diphosphate + L-Asparagine (R00483, EC 6.3.1.1). Catalysed by aspartate--ammonia ligase: U719_03045.
- L-Asparagine => L-Aspartate. L-Asparagine + H2O <=> L-Aspartate + Ammonia (R00485, EC 3.5.1.1). Catalysed by L-asparaginase: U719_10275.
- L-Aspartate => N6-(1,2-Dicarboxyethyl)-AMP. GTP + IMP + L-Aspartate <=> GDP + Orthophosphate + N6-(1,2-Dicarboxyethyl)-AMP (R01135, EC 6.3.4.4). Catalysed by adenylosuccinate synthase: U719_16450.
- N6-(1,2-Dicarboxyethyl)-AMP => Fumarate. N6-(1,2-Dicarboxyethyl)-AMP <=> Fumarate + AMP (R01083, EC 4.3.2.2). Catalysed by adenylosuccinate lyase: U719_02360.
- L-Aspartate => N-Carbamoyl-L-aspartate. Carbamoyl phosphate + L-Aspartate <=> Orthophosphate + N-Carbamoyl-L-aspartate (R01397, EC 2.1.3.2). Catalysed by aspartate carbamoyltransferase catalytic subunit: U719_10965.
- L-Aspartate => N-(L-Arginino)succinate. ATP + L-Citrulline + L-Aspartate <=> AMP + Diphosphate + N-(L-Arginino)succinate (R01954, EC 6.3.4.5). Catalysed by argininosuccinate synthase: U719_02540.
- N-(L-Arginino)succinate => Fumarate. N-(L-Arginino)succinate <=> Fumarate + L-Arginine (R01086, EC 4.3.2.1). Catalysed by argininosuccinate lyase: U719_02545.
